AGORA2 Streptococcus mitis SK575, a genome-scale metabolic model of Streptococcus mitis SK575: subsystems with one or two reactions

Benzoate degradation
1. 4-oxalocrotonate tautomerase, EC 5.3.2.6
   2-Hydroxymuconate ⇌ 4-Oxalocrotonate  (cytosol)
   Genes: HMPREF1048_RS05660
2. 4-carboxymuconolactone decarboxylase, EC 4.1.1.44
   2-Carboxy-2,5-dihydro-5-oxofuran-2-acetate + H+ → 5-Oxo-4,5-dihydrofuran-2-acetate + CO2  (cytosol)
   Genes: WP_000076520.1

Carbon fixation pathways in prokaryotes
1. 3-Hydroxypropionyl-CoA hydro-lyase
   3-hydroxypropanoyl-CoA(4-) ⇌ H2O + acryloyl-CoA(4-)  (cytosol)
   Genes: WP_000400070.1

Aminobenzoate degradation
1. 4-Nitrophenyl phosphate phosphohydrolase, EC 3.1.3.1, 3.1.3.2, 3.1.3.41
   4-nitrophenyl phosphate(2-) + H2O → H+ + phosphate + 4-Hydroxynitrobenzene, p-Nitrophenol  (cytosol)
   Genes: WP_000840066.1

Steroid metabolism
1. Acetyl-CoA:cortisol O-acetyltransferase
   Acetyl-CoA + cortisol ⇌ CoA + Hydrocortisone acetate  (cytosol)
   Genes: WP_000539971.1

Biotin metabolism
1. biotin-carboxyl-carrier-protein:carbon-dioxide ligase (ADP-forming)
   Holocarboxylase (biotin covalent bound to Lys residue of apoC) + ATP + Bicarbonate → ADP + Carboxybiotin-carboxyl-carrier protein + H+ + phosphate  (cytosol)
   Genes: (unknown gene and HMPREF1048_RS12045 and HMPREF1048_RS12055 and HMPREF1048_RS11355) or WP_000099046.1

Atrazine degradation
1. biuret amidohydrolase
   Biuret + H2O ⇌ Allophanate + Ammonium  (cytosol)
   Genes: HMPREF1048_RS04355 or HMPREF1048_RS11145 or WP_000412216.1 or WP_001272953.1
2. Biuret amidohydrolase
   Biuret + H2O + H+ ⇌ CO2 + Ammonium + Urea  (cytosol)
   Genes: WP_001272953.1 or WP_000412216.1 or HMPREF1048_RS04355 or HMPREF1048_RS11145

C5-branched dibasic acid metabolism
1. (3S)-citryl-CoA oxaloacetate-lyase (acetyl-CoA-forming)
   (3S)-Citryl-CoA ⇌ Acetyl-CoA + H+ + Oxaloacetate  (cytosol)
   Genes: WP_001291632.1 or HMPREF1048_RS11795
2. methyloxaloacetate carboxy-lyase (2-oxobutanoate-forming)
   2-Oxobutanoate + CO2 ⇌ H+ + Methyloxaloacetate  (cytosol)
   Genes: WP_000375364.1 or HMPREF1048_RS09075

Toluene degradation
1. 4-Carboxymethyl-4-methylbut-2-en-1,4-olide methylmutase
   4-Methylmuconolactone ⇌ 3-Methylmuconolactone  (cytosol)
   Genes: WP_000165494.1

Heme synthesis
1. Coproporphyrinogen Oxidase (O2 Required), EC 1.3.3.3
   Coproporphyrinogen III + 2 H+ + O2 → 2 CO2 + 2 H2O + Protoporphyrinogen IX  (cytosol)
   Genes: HMPREF1048_RS10060
2. Ferrochelatase, Cytosol
   Fe2+ + Protoporphyrin → 2 H+ + Protoheme  (cytosol)
   Genes: HMPREF1048_RS05700

Bile acid metabolism
1. 7alpha,12alpha-dihydroxy-3-oxochol-4-enoate hydro-lyase
   7alpha,12alpha-Dihydroxy-3-oxochol-4-enoate ⇌ H2O + 12alpha-Hydroxy-3-oxochola-4,6-dienoate  (cytosol)
   Genes: WP_000022821.1

Ascorbate and aldarate metabolism
1. galactarate dehydratase, EC 4.2.1.42
   D-Galactarate → 5-Dehydro-4-deoxy-D-glucarate + H2O  (cytosol)
   Genes: HMPREF1048_RS05945 or WP_000141497.1
2. L-Gulono-1,4-lactone lactonohydrolase
   L-gulono-1,4-lactone + H2O ⇌ L-gulonate + H+  (cytosol)
   Genes: WP_000163935.1

tRNA Charging
1. Glutamyl-tRNA synthetase, EC 6.1.1.17
   ATP + L-glutamate + tRNA (Glu) → AMP + L-Glutamyl-tRNA(Glu) + Diphosphate  (cytosol)
   Genes: HMPREF1048_RS06175

Geraniol degradation
1. geranial:NAD+ oxidoreductase
   H2O + NAD+ + trans-Citral ⇌ Geranic acid + 2 H+ + NADH  (cytosol)
   Genes: HMPREF1048_RS05675 or WP_000542462.1
2. 3-hydroxy-3-(4-methylpent-3-en-1-yl)glutaryl-CoA acetate-lyase
   3-Hydroxy-3-(4-methylpent-3-en-1-yl)glutaryl-CoA ⇌ 7-Methyl-3-oxo-6-octenoyl-CoA + Acetate  (cytosol)
   Genes: HMPREF1048_RS06355 or WP_001281501.1

Glycosphingolipid metabolism
1. Beta-Galactosidase, EC 3.2.1.23
   gibberellin A1(1-) + H2O → GA2 + D-Galactose  (cytosol)
   Genes: HMPREF1048_RS07705 or HMPREF1048_RS06995 or WP_001250578.1 or WP_000196589.1

Arachidonic acid metabolism
1. Glutathione Peroxidase, EC 1.11.1.9
   5(S)-HPETE(1-) + 2 Reduced glutathione → 5(S)-HETE + Oxidized glutathione + H2O  (cytosol)
   Genes: WP_000203047.1

Biosynthesis of siderophore group nonribosomal peptides
1. isochorismatase, EC 3.3.2.1
   H2O + Isochorismate → 2,3-Dihydro-2,3-dihydroxybenzoate + Pyruvate  (cytosol)
   Genes: WP_000158733.1 or WP_000844698.1 or WP_000233718.1 or HMPREF1048_RS03165 or HMPREF1048_RS06875

Lipopolysaccharide biosynthesis
1. 3-deoxy-manno-octulosonate cytidylyltransferase, EC 2.7.7.38
   CTP + 3-Deoxy-D-manno-2-octulosonate → CMP-3-deoxy-D-manno-octulosonate + Diphosphate  (cytosol)
   Genes: HMPREF1048_RS12230 or WP_000189863.1
2. dTDP-4-dehydrorhamnose reductase, reversible, EC 1.1.1.133
   dTDP-4-dehydro-6-deoxy-L-mannose(2-) + H+ + NADPH ⇌ dTDP-L-rhamnose + NADP+  (cytosol)
   Genes: HMPREF1048_RS05940 or HMPREF1048_RS05940

Taurine and hypotaurine metabolism
1. 3-Sulfoalanine Carboxy-Lyase, EC 4.1.1.15, 4.1.1.29
   L-cysteate(1-) + H+ → CO2 + Taurine  (cytosol)
   Genes: WP_000660992.1 or HMPREF1048_RS11330
2. Hypotaurine:NAD+ Oxidoreductase
   H2O + Hypotaurine + NAD+ ⇌ H+ + NADH + Taurine  (cytosol)
   Genes: WP_001209569.1

Histone phosphorylation
1. [Protein]-L-serine epimerase
   Protein serine ⇌ [Protein]-D-serine  (cytosol)
   Genes: HMPREF1048_RS05470 or WP_000370377.1
2. ATP:protein-L-histidine N(pi)-phosphotransferase
   ATP + Protein histidine → ADP + H+ + Protein N-pros-phosphohistidine  (cytosol)
   Genes: HMPREF1048_RS05320 or WP_000167762.1

Limonene and pinene degradation
1. cis-2-Methyl-5-isopropylhexa-2,5-dienal dehydrogenase
   cis-2-Methyl-5-isopropylhexa-2,5-dienal + H2O + NAD+ ⇌ cis-2-Methyl-5-isopropylhexa-2,5-dienoic acid + 2 H+ + NADH  (cytosol)
   Genes: HMPREF1048_RS05675 or WP_000542462.1
2. trans-2-Methyl-5-isopropylhexa-2,5-dienal dehydrogenase
   H2O + NAD+ + trans-2-Methyl-5-isopropylhexa-2,5-dienal ⇌ 2 H+ + NADH + trans-2-Methyl-5-isopropylhexa-2,5-dienoic acid  (cytosol)
   Genes: HMPREF1048_RS05675 or WP_000542462.1

Primary amine metabolism
1. N-Methyl-2-oxoglutaramate methylamidohydrolase
   H2O + N-Methyl-2-oxoglutaramate ⇌ 2-Oxoglutarate + methylammonium  (cytosol)
   Genes: WP_000727020.1

Unassigned
1. Oxaloacetate Decarboxylase, EC 1.1.1.38, 1.1.1.40, 4.1.1.-, 4.1.1.3
   H+ + Oxaloacetate → CO2 + Pyruvate  (cytosol)
   Genes: WP_000375364.1 or HMPREF1048_RS09075
2. ATP:(R)-Glycerate 3-Phosphotransferase Ec:2.7.1.31
   ATP + D-glycerate → 3-Phospho-D-glycerate + ADP + H+  (cytosol)
   Genes: HMPREF1048_RS06810 or HMPREF1048_RS11240 or WP_000706393.1 or HMPREF1048_RS10755 or HMPREF1048_RS03110

Cyanoamino acid metabolism
1. (Z)-phenylacetaldehyde-oxime hydro-lyase
   (Z)-Phenylacetaldehyde oxime ⇌ Benzyl cyanide + H2O  (cytosol)
   Genes: HMPREF1048_RS11910 or WP_000648063.1

Oxidative phosphorylation
1. Inorganic Diphosphatase, EC 3.6.1.1
   H2O + Diphosphate → H+ + 2 phosphate  (cytosol)
   Genes: WP_000036048.1 or HMPREF1048_RS02890

Lipoate metabolism
1. RE1944, EC 2.3.1.65
   ATP + Lipoate ⇌ lipoyl-AMP(1-) + Diphosphate  (cytosol)
   Genes: HMPREF1048_RS04980

Isoquinoline alkaloid biosynthesis
1. (R)-reticuline:NADP+ oxidoreductase
   1,2-Dehydroreticulinium + NADPH ⇌ NADP+ + (R)-Reticuline  (cytosol)
   Genes: WP_000813805.1

Selenoamino acid metabolism
1. Se-Adenosylselenohomocysteine Hydrolase, EC 3.3.1.1
   H2O + Se-Adenosylselenohomocysteine → Adenosine + Selenohomocysteine  (cytosol)
   Genes: WP_000844698.1 or WP_000158733.1 or HMPREF1048_RS06875 or WP_000233718.1 or HMPREF1048_RS03165

ROS detoxification
1. Superoxide Dismutase, EC 1.15.1.1
   2 H+ + 2 superoxide → Hydrogen peroxide + O2  (cytosol)
   Genes: HMPREF1048_RS03955
2. hydrogen peroxide reductase (thioredoxin), EC 1.11.1.7
   Hydrogen peroxide + Reduced thioredoxin → 2 H2O + Oxidized thioredoxin  (cytosol)
   Genes: WP_000757367.1 or HMPREF1048_RS04690

Others
1. triphosphoribosyl-dephospho-CoA synthase
   ATP + Dephospho-CoA + H+ ⇌ Adenine + 2-(5-triphosphoribosyl)-3-dephospho-CoA  (cytosol)
   Genes: HMPREF1048_RS09810 or WP_025171955.1 or HMPREF1048_RS11490 or upp
2. Peptide-methionine thioredoxin-disulfide S-oxidoreductase
   H2O + Peptide-L-methionine + Oxidized thioredoxin ⇌ Peptide-L-methionine (R)-S-oxide + Reduced thioredoxin  (cytosol)
   Genes: WP_000998572.1 or HMPREF1048_RS11820 or HMPREF1048_RS08695 or WP_000818193.1

CoA catabolism
1. ATP:Pantothenate 4-Phosphotransferase, EC 2.7.1.33
   N-[(R)-pantothenoyl]-L-cysteinate + ATP ⇌ N-((R)-4-Phosphopantothenoyl)-L-cysteine + ADP + H+  (cytosol)
   Genes: HMPREF1048_RS07055

Bile acid synthesis
1. Alcohol Dehydrogenase Bile Acid Biosynthesis
   NAD+ + 5beta-cholestane-3alpha,7alpha,26-triol ⇌ H+ + NADH + 3alpha,7alpha-dihydroxy-5beta-cholestan-26-al  (cytosol)
   Genes: HMPREF1048_RS05275 or HMPREF1048_RS08150 or WP_000649459.1